Lactobacillus sp. UMNPBX15 (Tjmoutinho/Lactobacillus): Drug metabolism - cytochrome P450
Organism: Lactobacillus sp. UMNPBX15
3 reactions and 1 gene.
The model file names no subsystems; reactions are grouped by the subsystem or pathway that their identifiers have in BiGG, VMH, KEGG or MetaCyc, so a group may be only a fragment of its pathway.

reaction | equation | compartment | EC | gene rule | PMID
rxn11838_c: 4-hydroxy-5-phenyltetrahydro-1,3-oxazin-2-one:NAD+ oxidoreductase | NAD + 4-Hydroxy-5-phenyltetrahydro-1,3-oxazin-2-one <=> NADH + H+ + 5-Phenyl-1,3-oxazinane-2,4-dione | cytosol | 1.1.1.1 | 2042032_._3_._peg_._1367 | -
rxn11809_c: alcophosphamide:NAD+ oxidoreductase | NADH + H+ + Aldophosphamide <=> NAD + Alcophosphamide | cytosol | 1.1.1.1 | 2042032_._3_._peg_._1367 | -
rxn11834_c: 2-phenyl-1,3-propanediol monocarbamate:NAD+ oxidoreductase | NAD + 2-Phenyl-1,3-propanediol monocarbamate <=> NADH + H+ + 3-Carbamoyl-2-phenylpropionaldehyde | cytosol | 1.1.1.1 | 2042032_._3_._peg_._1367 | -